Generic genome-scale metabolic model of Homo sapiens (saracardoso/Metabolic_Models): Ether lipid metabolism
Organism: Homo sapiens
8 reactions and 40 genes.

reaction | equation | compartment | EC | gene rule | PMID
HMR_7598 | 2-acyl-1-alkyl-sn-glycero-3-phosphate + H2O → 1-alkyl-2-acylglycerol + Pi | cytosol | 3.1.3.4 | PLPP1 or LPIN2 or PLPPR2 or PLPPR4 or PLPPR3 or LPIN3 or LPIN1 or PLPP2 or PLPP5 or PLPP3 or PLPP4 | -
HMR_7600 | 1-alkyl-2-acylglycerol + CDP-choline → 1-radyl-2-acyl-sn-glycero-3-phosphocholine + CMP + H+ | cytosol | 2.7.8.2 | CHPT1 or CEPT1 | -
HMR_7615 | 1-radyl-2-acyl-sn-glycero-3-phosphocholine + H2O → 1-organyl-2-lyso-sn-glycero-3-phosphocholine + H+ + fatty acid pool | cytosol | 3.1.1.4 | PLA2G10 or PLA2G3 or PLA2G4C or PLA2G4A or PLA2G2D or PLA2G12A or PLA2G5 or PLA2G12B or PLA2G2F or PLA2G4D or PLB1 or PLA2G4F or JMJD7-PLA2G4B or PLA2G1B or PLAAT3 or PLA2G6 or PLA2G2C or PLA2G4E or PLA2G2A or PLA2G2E or PLA2G4B | -
HMR_7614 | 1-organyl-2-lyso-sn-glycero-3-phosphocholine + acyl-CoA pool → 1-radyl-2-acyl-sn-glycero-3-phosphocholine + CoA | cytosol | 2.3.1.23 | LPCAT2 or LPCAT3 or LPCAT1 or LPCAT4 | -
HMR_7610 | 1-alkyl-2-acetyl-sn-glycerol + CDP-choline ⇌ 2-acetyl-1-alkyl-sn-glycero-3-phosphocholine + CMP + H+ | cytosol | 2.7.8.2 | CHPT1 or CEPT1 | -
HMR_10061: fatty acyl-CoA reduction | 2 H+ + 2 NADPH + acyl-CoA pool → CoA + 2 NADP+ + Hydroxy Alkyl Chain | peroxisome | - | FAR2 or FAR1 | -
HMR_7602 | 1-(1-alkenyl)-sn-glycero-3-phosphoethanolamine + acyl-CoA pool → CoA + O-1-alk-1-enyl-2-acyl-sn-glycero-3-phosphoethanolamine | cytosol | 2.3.1.23 | LPCAT2 or LPCAT3 or LPCAT1 or LPCAT4 | -
HMR_7603 | H2O + O-1-alk-1-enyl-2-acyl-sn-glycero-3-phosphoethanolamine → 1-(1-alkenyl)-sn-glycero-3-phosphoethanolamine + H+ + fatty acid pool | cytosol | 3.1.1.4 | PLA2G10 or PLA2G3 or PLA2G4C or PLA2G4A or PLA2G2D or PLA2G12A or PLA2G5 or PLA2G12B or PLA2G2F or PLA2G4D or PLB1 or PLA2G4F or JMJD7-PLA2G4B or PLA2G1B or PLAAT3 or PLA2G6 or PLA2G2C or PLA2G4E or PLA2G2A or PLA2G2E or PLA2G4B | -

Genes: PLPP1, LPIN2, PLPPR2, PLPPR4, PLPPR3, LPIN3, LPIN1, PLPP2, PLPP5, PLPP3, PLPP4, CHPT1, CEPT1, LPCAT2, LPCAT3, LPCAT1, LPCAT4, PLA2G10, PLA2G3, PLA2G4C, PLA2G4A, PLA2G2D, PLA2G12A, PLA2G5, PLA2G12B, PLA2G2F, PLA2G4D, PLB1, PLA2G4F, JMJD7-PLA2G4B, PLA2G1B, PLAAT3, PLA2G6, PLA2G2C, PLA2G4E, PLA2G2A, PLA2G2E, PLA2G4B, FAR2, FAR1